SRR9220487.asm1 (Gibbons-Lab/2021_microbiome_course_data): Nucleotides
Organism: an organism or community that the file does not name
7 reactions and 7 genes.
The model file names no subsystems; reactions are grouped by the subsystem or pathway that their identifiers have in BiGG, VMH, KEGG or MetaCyc, so a group may be only a fragment of its pathway.

1. Adenylate kinase (d form)
   DAMP + DATP ⇌ 2 DADP  (cytosol)
   Genes: k141_121_26

2. 3'-Phospho-5'-adenylyl sulfate 3'-phosphohydrolase, EC 3.1.3.7
   H2O + 3'-Phosphoadenylyl sulfate → Adenosine 5'-phosphosulfate + Phosphate  (cytosol)
   Genes: k141_24_170

3. Adenylate kinase
   CMP + CTP ⇌ 2 CDP  (cytosol)
   Genes: k141_121_26

4. Adenylate kinase
   CTP + DCMP ⇌ CDP + DCDP  (cytosol)
   Genes: k141_121_26

5. Nucleoside-diphosphatase (dUDP), EC 3.6.1.23
   DUDP + H2O → DUMP + H+ + Phosphate  (cytosol)
   Genes: k141_124_34

6. Nucleoside-diphosphate kinase (ATP dIDP), EC 2.7.4.6
   ATP + DIDP; 2'-deoxyinosine-5'-diphosphate(3-) ⇌ ADP + DITP(4-)  (cytosol)
   Genes: k141_122_111

7. Sulfate adenylyltransferase, EC 2.7.7.4
   ATP + H+ + Sulfate → Adenosine 5'-phosphosulfate + Diphosphate  (cytosol)
   Genes: k141_153_93 or (k141_153_94 and k141_153_95)